Biosynthesis of amino acids - Clostridium gelidum
KEGG pathway cgel01230
Organism: Clostridium gelidum (Prokaryotes > Bacteria > Clostridia > Clostridium)
Derived from the reference map by orthology, which does not show that the pathway is active here.
Class: Pathway map

This map presents a modular architecture of the biosynthesis pathways of twenty amino acids, which may be viewed as consisting of the core part and its extensions. The core part is the KEGG module for conversion of three-carbon compounds from glyceraldehyde-3P to pyruvate, together with the pathways around serine and glycine. This KEGG module is the most conserved one in the KEGG MODULE database and is found in almost all the completely sequenced genomes. The extensions are the pathways containing the reaction modules RM001, RM033, RM032, and RM002 for biosynthesis of branched-chain amino acids (left) and basic amino acids (bottom), and the pathways for biosynthesis of histidine and aromatic amino acids (top right). It is interesting to note that the so-called essential amino acids that cannot be synthesized in human and other organisms generally appear in these extensions. Furthermore, the bottom extension of basic amino acids appears to be most divergent containing multiple pathways for lysine biosynthesis and multiple gene sets for arginine biosynthesis.

## Valine/isoleucine biosynthesis, pyruvate => valine / 2-oxobutanoate => isoleucine (module M00019, complete in this genome)
1) Pyruvate => (S)-2-Acetolactate. (S)-2-Acetolactate + CO2 <=> 2 Pyruvate (R00226, EC 2.2.1.6). Catalysed by acetolactate synthase I/II/III large subunit: ilvB_1 (psyc5s11_02420), psyc5s11_19910, ilvB_2 (psyc5s11_28210); acetolactate synthase I/III small subunit: psyc5s11_02370, psyc5s11_28220.
2) (S)-2-Acetolactate <=> 3-Hydroxy-3-methyl-2-oxobutanoic acid (R05071, EC 1.1.1.86). Catalysed by ketol-acid reductoisomerase: psyc5s11_02430.
3) 3-Hydroxy-3-methyl-2-oxobutanoic acid => (R)-2,3-Dihydroxy-3-methylbutanoate. (R)-2,3-Dihydroxy-3-methylbutanoate + NADP+ <=> 3-Hydroxy-3-methyl-2-oxobutanoic acid + NADPH + H+ (R04440, EC 1.1.1.86). Catalysed by ketol-acid reductoisomerase: psyc5s11_02430.
Alternative to steps 2-3: (S)-2-Acetolactate => (R)-2,3-Dihydroxy-3-methylbutanoate. (R)-2,3-Dihydroxy-3-methylbutanoate + NADP+ <=> (S)-2-Acetolactate + NADPH + H+ (R04439, EC 1.1.1.86). Catalysed by ketol-acid reductoisomerase: psyc5s11_02430.
4) (R)-2,3-Dihydroxy-3-methylbutanoate => 3-Methyl-2-oxobutanoic acid. (R)-2,3-Dihydroxy-3-methylbutanoate <=> 3-Methyl-2-oxobutanoic acid + H2O (R04441, EC 4.2.1.9). Catalysed by dihydroxy-acid dehydratase: psyc5s11_14930, ilvD (psyc5s11_32280).
5) 3-Methyl-2-oxobutanoic acid <=> L-Valine. L-Valine + 2-Oxoglutarate <=> 3-Methyl-2-oxobutanoic acid + L-Glutamate (R01214, EC 2.6.1.42). Catalysed by branched-chain amino acid aminotransferase: psyc5s11_43670, psyc5s11_47170.
6) New starting compound: 2-Oxobutanoate => (S)-2-Aceto-2-hydroxybutanoate. Pyruvate + 2-Oxobutanoate <=> (S)-2-Aceto-2-hydroxybutanoate + CO2 (R08648, EC 2.2.1.6). Catalysed by acetolactate synthase I/II/III large subunit: ilvB_1, psyc5s11_19910, ilvB_2; acetolactate synthase I/III small subunit: psyc5s11_02370, psyc5s11_28220.
7) (S)-2-Aceto-2-hydroxybutanoate <=> (R)-3-Hydroxy-3-methyl-2-oxopentanoate (R05069, EC 1.1.1.86). Catalysed by ketol-acid reductoisomerase: psyc5s11_02430.
8) (R)-3-Hydroxy-3-methyl-2-oxopentanoate => (R)-2,3-Dihydroxy-3-methylpentanoate. (R)-2,3-Dihydroxy-3-methylpentanoate + NADP+ <=> (R)-3-Hydroxy-3-methyl-2-oxopentanoate + NADPH + H+ (R05068, EC 1.1.1.86). Catalysed by ketol-acid reductoisomerase: psyc5s11_02430.
9) (R)-2,3-Dihydroxy-3-methylpentanoate => (S)-3-Methyl-2-oxopentanoic acid. (R)-2,3-Dihydroxy-3-methylpentanoate <=> (S)-3-Methyl-2-oxopentanoic acid + H2O (R05070, EC 4.2.1.9). Catalysed by dihydroxy-acid dehydratase: psyc5s11_14930, ilvD.
10) (S)-3-Methyl-2-oxopentanoic acid <=> L-Isoleucine. L-Isoleucine + 2-Oxoglutarate <=> (S)-3-Methyl-2-oxopentanoic acid + L-Glutamate (R02199, EC 2.6.1.42). Catalysed by branched-chain amino acid aminotransferase: psyc5s11_43670, psyc5s11_47170.

## Methionine biosynthesis, aspartate => homoserine => methionine (module M00017, complete in this genome)
1) L-Aspartate => 4-Phospho-L-aspartate. ATP + L-Aspartate <=> ADP + 4-Phospho-L-aspartate (R00480, EC 2.7.2.4). Catalysed by aspartate kinase: psyc5s11_13180, psyc5s11_40870.
2) 4-Phospho-L-aspartate => L-Aspartate 4-semialdehyde. L-Aspartate 4-semialdehyde + Orthophosphate + NADP+ <=> 4-Phospho-L-aspartate + NADPH + H+ (R02291, EC 1.2.1.11). Catalysed by aspartate-semialdehyde dehydrogenase: asd (psyc5s11_21080).
3) L-Aspartate 4-semialdehyde => L-Homoserine. L-Homoserine + NAD+ <=> L-Aspartate 4-semialdehyde + NADH + H+ (R01773, EC 1.1.1.3). Catalysed by homoserine dehydrogenase: psyc5s11_31260. Alternatively: L-Homoserine + NADP+ <=> L-Aspartate 4-semialdehyde + NADPH + H+ (R01775, EC 1.1.1.3). Catalysed by homoserine dehydrogenase: psyc5s11_31260.
4) L-Homoserine => O-Succinyl-L-homoserine. Succinyl-CoA + L-Homoserine <=> CoA + O-Succinyl-L-homoserine (R01777, EC 2.3.1.46). Catalysed by homoserine O-succinyltransferase/O-acetyltransferase: metA (psyc5s11_40160).
5) O-Succinyl-L-homoserine => L-Cystathionine. O-Succinyl-L-homoserine + L-Cysteine <=> L-Cystathionine + Succinate (R03260, EC 2.5.1.48). Catalysed by cystathionine gamma-synthase: psyc5s11_02550.
6) From the product of step 3: L-Homoserine => O-Phospho-L-homoserine. ATP + L-Homoserine <=> ADP + O-Phospho-L-homoserine (R01771, EC 2.7.1.39). Catalysed by homoserine kinase: thrB (psyc5s11_37380).
7) O-Phospho-L-homoserine => L-Cystathionine. Reaction R13363. No gene is listed for this step.
8) L-Cystathionine => L-Homocysteine. L-Cystathionine + H2O <=> L-Homocysteine + Ammonia + Pyruvate (R01286, EC 4.4.1.13). Catalysed by cysteine-S-conjugate beta-lyase: psyc5s11_02560, metC (psyc5s11_02920); cysteine-S-conjugate beta-lyase: psyc5s11_20730.
9) L-Homocysteine => L-Methionine. 5-Methyltetrahydrofolate + L-Homocysteine <=> Tetrahydrofolate + L-Methionine (R00946, EC 2.1.1.13). Catalysed by 5-methyltetrahydrofolate--homocysteine methyltransferase: metH (psyc5s11_35930); methionine synthase / methylenetetrahydrofolate reductase (NADH): psyc5s11_21760.

## Histidine biosynthesis, PRPP => histidine (module M00026, complete in this genome)
1) 5-Phospho-alpha-D-ribose 1-diphosphate => 1-(5-Phospho-D-ribosyl)-ATP. 1-(5-Phospho-D-ribosyl)-ATP + Diphosphate <=> ATP + 5-Phospho-alpha-D-ribose 1-diphosphate (R01071, EC 2.4.2.17). Catalysed by ATP phosphoribosyltransferase: hisG (psyc5s11_37120); ATP phosphoribosyltransferase regulatory subunit: hisZ (psyc5s11_37130).
2) 1-(5-Phospho-D-ribosyl)-ATP => Phosphoribosyl-AMP. 1-(5-Phospho-D-ribosyl)-ATP + H2O <=> Phosphoribosyl-AMP + Diphosphate (R04035, EC 3.6.1.31). Catalysed by phosphoribosyl-ATP pyrophosphohydrolase: hisE (psyc5s11_37040).
3) Phosphoribosyl-AMP => 5-(5-Phospho-D-ribosylaminoformimino)-1-(5-phosphoribosyl)-imidazole-4-carboxamide. Phosphoribosyl-AMP + H2O <=> 5-(5-Phospho-D-ribosylaminoformimino)-1-(5-phosphoribosyl)-imidazole-4-carboxamide (R04037, EC 3.5.4.19). Catalysed by phosphoribosyl-AMP cyclohydrolase: hisI (psyc5s11_37050).
4) 5-(5-Phospho-D-ribosylaminoformimino)-1-(5-phosphoribosyl)-imidazole-4-carboxamide <=> N-(5'-Phospho-D-1'-ribulosylformimino)-5-amino-1-(5''-phospho-D-ribosyl)-4-imidazolecarboxamide (R04640, EC 5.3.1.16). Catalysed by phosphoribosylformimino-5-aminoimidazole carboxamide ribotide isomerase: hisA (psyc5s11_37070).
5) N-(5'-Phospho-D-1'-ribulosylformimino)-5-amino-1-(5''-phospho-D-ribosyl)-4-imidazolecarboxamide => D-erythro-1-(Imidazol-4-yl)glycerol 3-phosphate. N-(5'-Phospho-D-1'-ribulosylformimino)-5-amino-1-(5''-phospho-D-ribosyl)-4-imidazolecarboxamide + L-Glutamine <=> D-erythro-1-(Imidazol-4-yl)glycerol 3-phosphate + 1-(5'-Phosphoribosyl)-5-amino-4-imidazolecarboxamide + L-Glutamate (R04558, EC 4.3.2.10). Catalysed by imidazole glycerol-phosphate synthase subunit HisF: hisF (psyc5s11_37060), hisF2 (psyc5s11_50910); imidazole glycerol-phosphate synthase subunit HisH: hisH (psyc5s11_37080), hisH2 (psyc5s11_50920).
6) D-erythro-1-(Imidazol-4-yl)glycerol 3-phosphate => 3-(Imidazol-4-yl)-2-oxopropyl phosphate. D-erythro-1-(Imidazol-4-yl)glycerol 3-phosphate <=> 3-(Imidazol-4-yl)-2-oxopropyl phosphate + H2O (R03457, EC 4.2.1.19). Catalysed by imidazoleglycerol-phosphate dehydratase: hisB (psyc5s11_37090).
7) 3-(Imidazol-4-yl)-2-oxopropyl phosphate => L-Histidinol phosphate. L-Histidinol phosphate + 2-Oxoglutarate <=> 3-(Imidazol-4-yl)-2-oxopropyl phosphate + L-Glutamate (R03243, EC 2.6.1.9). Catalysed by histidinol-phosphate aminotransferase: hisC_1 (psyc5s11_21460), hisC_2 (psyc5s11_37100).
8) L-Histidinol phosphate => L-Histidinol. L-Histidinol phosphate + H2O <=> L-Histidinol + Orthophosphate (R03013, EC 3.1.3.15). Catalysed by histidinol-phosphatase (PHP family): hisK (psyc5s11_28480), psyc5s11_54600.
9) L-Histidinol => L-Histidinal. L-Histidinol + NAD+ <=> L-Histidinal + NADH + H+ (R03012, EC 1.1.1.23). Catalysed by histidinol dehydrogenase: hisD (psyc5s11_37110).
10) L-Histidinal => L-Histidine. L-Histidinal + H2O + NAD+ <=> L-Histidine + NADH + H+ (R01163, EC 1.1.1.23). Catalysed by histidinol dehydrogenase: hisD.

## Tryptophan biosynthesis, chorismate => tryptophan (module M00023, complete in this genome)
1) Chorismate => Anthranilate. Chorismate + Ammonia <=> Anthranilate + Pyruvate + H2O (R00985, EC 4.1.3.27). Catalysed by anthranilate synthase component I: parB (psyc5s11_25960); anthranilate synthase component II: pabA_2 (psyc5s11_25970). Alternatively: Chorismate + L-Glutamine <=> Anthranilate + Pyruvate + L-Glutamate (R00986, EC 4.1.3.27). Catalysed by anthranilate synthase component I: parB; anthranilate synthase component II: pabA_2.
2) Anthranilate => N-(5-Phospho-D-ribosyl)anthranilate. N-(5-Phospho-D-ribosyl)anthranilate + Diphosphate <=> Anthranilate + 5-Phospho-alpha-D-ribose 1-diphosphate (R01073, EC 2.4.2.18). Catalysed by anthranilate phosphoribosyltransferase: trpD (psyc5s11_25980).
3) N-(5-Phospho-D-ribosyl)anthranilate <=> 1-(2-Carboxyphenylamino)-1-deoxy-D-ribulose 5-phosphate (R03509, EC 5.3.1.24). Catalysed by phosphoribosylanthranilate isomerase: trpF_1 (psyc5s11_19410).
4) 1-(2-Carboxyphenylamino)-1-deoxy-D-ribulose 5-phosphate => Indoleglycerol phosphate. 1-(2-Carboxyphenylamino)-1-deoxy-D-ribulose 5-phosphate <=> Indoleglycerol phosphate + CO2 + H2O (R03508, EC 4.1.1.48). Catalysed by indole-3-glycerol phosphate synthase: trpC (psyc5s11_25990).
5) Indoleglycerol phosphate => L-Tryptophan. L-Serine + Indoleglycerol phosphate <=> L-Tryptophan + D-Glyceraldehyde 3-phosphate + H2O (R02722, EC 4.2.1.20). Catalysed by tryptophan synthase alpha chain: trpA (psyc5s11_26020); tryptophan synthase beta chain: trpB_1 (psyc5s11_26010), trpB_2 (psyc5s11_26030).

## Glycolysis, core module involving three-carbon compounds (module M00002, complete in this genome)
1) Glycerone phosphate <=> D-Glyceraldehyde 3-phosphate. D-Glyceraldehyde 3-phosphate <=> Glycerone phosphate (R01015, EC 5.3.1.1). Catalysed by triosephosphate isomerase (TIM): tpiA (psyc5s11_09100).
2) D-Glyceraldehyde 3-phosphate <=> 3-Phospho-D-glyceroyl phosphate. D-Glyceraldehyde 3-phosphate + Orthophosphate + NAD+ <=> 3-Phospho-D-glyceroyl phosphate + NADH + H+ (R01061, EC 1.2.1.12). Catalysed by glyceraldehyde 3-phosphate dehydrogenase (phosphorylating): gapA (psyc5s11_09080).
3) 3-Phospho-D-glyceroyl phosphate <=> 3-Phospho-D-glycerate. ATP + 3-Phospho-D-glycerate <=> ADP + 3-Phospho-D-glyceroyl phosphate (R01512, EC 2.7.2.3). Catalysed by phosphoglycerate kinase: pgk (psyc5s11_09090).
4) 3-Phospho-D-glycerate <=> 2-Phospho-D-glycerate. 2-Phospho-D-glycerate <=> 3-Phospho-D-glycerate (R01518, EC 5.4.2.11, 5.4.2.12). Catalysed by 2,3-bisphosphoglycerate-dependent phosphoglycerate mutase: gpmA (psyc5s11_22550); 2,3-bisphosphoglycerate-independent phosphoglycerate mutase: gpmI (psyc5s11_09110).
5) 2-Phospho-D-glycerate <=> Phosphoenolpyruvate. 2-Phospho-D-glycerate <=> Phosphoenolpyruvate + H2O (R00658, EC 4.2.1.11). Catalysed by enolase 1/2/3: eno (psyc5s11_09130).
6) Phosphoenolpyruvate => Pyruvate. ATP + Pyruvate <=> ADP + Phosphoenolpyruvate (R00200, EC 2.7.1.40). Catalysed by pyruvate kinase: pykA (psyc5s11_07530), psyc5s11_34940, pyk (psyc5s11_51840).

## Ornithine biosynthesis, glutamate => ornithine (module M00028, complete in this genome)
1) L-Glutamate => N-Acetyl-L-glutamate. Acetyl-CoA + L-Glutamate <=> CoA + N-Acetyl-L-glutamate (R00259, EC 2.3.1.1). Catalysed by glutamate N-acetyltransferase / amino-acid N-acetyltransferase: argJ (psyc5s11_10310).
2) N-Acetyl-L-glutamate => N-Acetyl-L-glutamate 5-phosphate. ATP + N-Acetyl-L-glutamate <=> ADP + N-Acetyl-L-glutamate 5-phosphate (R02649, EC 2.7.2.8). Catalysed by acetylglutamate kinase: argB (psyc5s11_10300).
3) N-Acetyl-L-glutamate 5-phosphate => N-Acetyl-L-glutamate 5-semialdehyde. N-Acetyl-L-glutamate 5-semialdehyde + Orthophosphate + NADP+ <=> N-Acetyl-L-glutamate 5-phosphate + NADPH + H+ (R03443, EC 1.2.1.38). Catalysed by N-acetyl-gamma-glutamyl-phosphate reductase: argC (psyc5s11_10320).
4) N-Acetyl-L-glutamate 5-semialdehyde => N-Acetylornithine. N-Acetylornithine + 2-Oxoglutarate <=> N-Acetyl-L-glutamate 5-semialdehyde + L-Glutamate (R02283, EC 2.6.1.11). Catalysed by acetylornithine/N-succinyldiaminopimelate aminotransferase: argM (psyc5s11_10290).
5) N-Acetylornithine => L-Ornithine. N-Acetylornithine + L-Glutamate <=> L-Ornithine + N-Acetyl-L-glutamate (R02282, EC 2.3.1.35). Catalysed by glutamate N-acetyltransferase / amino-acid N-acetyltransferase: argJ.

## Pentose phosphate pathway, non-oxidative phase, fructose-6P => ribose-5P (module M00007, complete in this genome)
1) D-Fructose 6-phosphate + D-Glyceraldehyde 3-phosphate <=> D-Erythrose 4-phosphate + D-Xylulose 5-phosphate (R01067, EC 2.2.1.1). Catalysed by transketolase: psyc5s11_00670, tkt_1 (psyc5s11_02730), psyc5s11_02740, tkt_2 (psyc5s11_03730), psyc5s11_03740, psyc5s11_39900, psyc5s11_48580, psyc5s11_51530, psyc5s11_52050, tkt_3 (psyc5s11_52060).
2) D-Erythrose 4-phosphate + D-Fructose 6-phosphate <=> Sedoheptulose 7-phosphate + D-Glyceraldehyde 3-phosphate. Sedoheptulose 7-phosphate + D-Glyceraldehyde 3-phosphate <=> D-Erythrose 4-phosphate + D-Fructose 6-phosphate (R08575, EC 2.2.1.2). Catalysed by transaldolase: tal1 (psyc5s11_00650), tal_1 (psyc5s11_00740), tal_2 (psyc5s11_03750), tal_3 (psyc5s11_39910), tal_4 (psyc5s11_48590), tal_5 (psyc5s11_51540).
3) Sedoheptulose 7-phosphate + D-Glyceraldehyde 3-phosphate <=> D-Ribose 5-phosphate + D-Xylulose 5-phosphate (R01641, EC 2.2.1.1). Catalysed by transketolase: psyc5s11_00670, tkt_1, psyc5s11_02740, tkt_2, psyc5s11_03740, psyc5s11_39900, psyc5s11_48580, psyc5s11_51530, psyc5s11_52050, tkt_3.
4) D-Xylulose 5-phosphate <=> D-Ribulose 5-phosphate. D-Ribulose 5-phosphate <=> D-Xylulose 5-phosphate (R01529, EC 5.1.3.1). Catalysed by ribulose-phosphate 3-epimerase: psyc5s11_41450.
5) D-Ribulose 5-phosphate <=> D-Ribose 5-phosphate. D-Ribose 5-phosphate <=> D-Ribulose 5-phosphate (R01056, EC 5.3.1.6). Catalysed by ribose 5-phosphate isomerase A: rpiA_1 (psyc5s11_11520), rpiA_2 (psyc5s11_23390); ribose 5-phosphate isomerase B: psyc5s11_05660, psyc5s11_17030.

## Formaldehyde assimilation, ribulose monophosphate pathway (module M00345, complete in this genome)
1) D-Ribulose 5-phosphate + Formaldehyde <=> D-arabino-Hex-3-ulose 6-phosphate (R05338, EC 4.1.2.43). Catalysed by 3-hexulose-6-phosphate synthase: psyc5s11_51560.
2) D-arabino-Hex-3-ulose 6-phosphate <=> D-Fructose 6-phosphate (R05339, EC 5.3.1.27). Catalysed by 6-phospho-3-hexuloisomerase: psyc5s11_51550.
3) D-Fructose 6-phosphate <=> D-Fructose 1,6-bisphosphate. ATP + D-Fructose 6-phosphate <=> ADP + D-Fructose 1,6-bisphosphate (R00756, EC 2.7.1.11). Catalysed by 6-phosphofructokinase 1: pfkA_2 (psyc5s11_51850); ATP-dependent phosphofructokinase / diphosphate-dependent phosphofructokinase: pfp (psyc5s11_08930), pfkA_1 (psyc5s11_44180).
4) D-Fructose 1,6-bisphosphate <=> D-Glyceraldehyde 3-phosphate. D-Fructose 1,6-bisphosphate <=> Glycerone phosphate + D-Glyceraldehyde 3-phosphate (R01068, EC 4.1.2.13). Catalysed by fructose-bisphosphate aldolase, class I: fda (psyc5s11_32610); fructose-bisphosphate aldolase, class II: fba (psyc5s11_02700), psyc5s11_24430.

## Serine biosynthesis, glycerate-3P => serine (module M00020, complete in this genome)
1) 3-Phospho-D-glycerate <=> 3-Phosphonooxypyruvate. 3-Phospho-D-glycerate + NAD+ <=> 3-Phosphonooxypyruvate + NADH + H+ (R01513, EC 1.1.1.95). Catalysed by D-3-phosphoglycerate dehydrogenase / 2-oxoglutarate reductase: serA (psyc5s11_52770).
2) 3-Phosphonooxypyruvate <=> O-Phospho-L-serine. O-Phospho-L-serine + 2-Oxoglutarate <=> 3-Phosphonooxypyruvate + L-Glutamate (R04173, EC 2.6.1.52). Catalysed by phosphoserine aminotransferase: psyc5s11_11970, psyc5s11_54380.
3) O-Phospho-L-serine => L-Serine. O-Phospho-L-serine + H2O <=> L-Serine + Orthophosphate (R00582, EC 3.1.3.3). Catalysed by phosphoserine phosphatase: psyc5s11_28930.

## Citrate cycle, first carbon oxidation, oxaloacetate => 2-oxoglutarate (module M00010, complete in this genome)
1) Oxaloacetate + Acetyl-CoA => Citrate. Citrate + CoA <=> Acetyl-CoA + H2O + Oxaloacetate (R00351, EC 2.3.3.1). Catalysed by citrate synthase: psyc5s11_10390.
2) Citrate => Isocitrate. Citrate <=> cis-Aconitate + H2O (R01325, EC 4.2.1.3). Catalysed by aconitate hydratase: acnB (psyc5s11_00890). Then: Isocitrate <=> cis-Aconitate + H2O (R01900, EC 4.2.1.3). Catalysed by aconitate hydratase: acnB. Alternatively: Citrate <=> Isocitrate (R01324, EC 4.2.1.3). Catalysed by aconitate hydratase: acnB.
3) Isocitrate => 2-Oxoglutarate. Isocitrate + NADP+ <=> Oxalosuccinate + NADPH + H+ (R01899, EC 1.1.1.42). Catalysed by isocitrate dehydrogenase: psyc5s11_13270. Then: Oxalosuccinate <=> 2-Oxoglutarate + CO2 (R00268, EC 1.1.1.42). Catalysed by isocitrate dehydrogenase: psyc5s11_13270. Alternatively: Isocitrate + NADP+ <=> 2-Oxoglutarate + CO2 + NADPH + H+ (R00267, EC 1.1.1.42). Catalysed by isocitrate dehydrogenase: psyc5s11_13270.

## Proline biosynthesis, glutamate => proline (module M00015, complete in this genome)
1) L-Glutamate => L-Glutamyl 5-phosphate. ATP + L-Glutamate <=> ADP + L-Glutamyl 5-phosphate (R00239, EC 2.7.2.11). Catalysed by glutamate 5-kinase: proB (psyc5s11_00230).
2) L-Glutamyl 5-phosphate => L-Glutamate 5-semialdehyde. L-Glutamate 5-semialdehyde + Orthophosphate + NADP+ <=> L-Glutamyl 5-phosphate + NADPH + H+ (R03313, EC 1.2.1.41). Catalysed by glutamate-5-semialdehyde dehydrogenase: proA (psyc5s11_00240).
3) L-Glutamate 5-semialdehyde => (S)-1-Pyrroline-5-carboxylate. L-Glutamate 5-semialdehyde <=> (S)-1-Pyrroline-5-carboxylate + H2O (R03314). Non-enzymatic.
4) (S)-1-Pyrroline-5-carboxylate => L-Proline. L-Proline + NADP+ <=> (S)-1-Pyrroline-5-carboxylate + NADPH + H+ (R01251, EC 1.5.1.2). Catalysed by pyrroline-5-carboxylate reductase: proC (psyc5s11_55150).

## Arginine biosynthesis, ornithine => arginine (module M00844, complete in this genome)
1) Carbamoyl phosphate + L-Ornithine => L-Citrulline. Carbamoyl phosphate + L-Ornithine <=> Orthophosphate + L-Citrulline (R01398, EC 2.1.3.3). Catalysed by ornithine carbamoyltransferase: argF (psyc5s11_10280), arcB (psyc5s11_38920).
2) L-Citrulline + L-Aspartate => N-(L-Arginino)succinate. ATP + L-Citrulline + L-Aspartate <=> AMP + Diphosphate + N-(L-Arginino)succinate (R01954, EC 6.3.4.5). Catalysed by argininosuccinate synthase: psyc5s11_10340.
3) N-(L-Arginino)succinate => L-Arginine + Fumarate. N-(L-Arginino)succinate <=> Fumarate + L-Arginine (R01086, EC 4.3.2.1). Catalysed by argininosuccinate lyase: psyc5s11_10330.

## Cysteine biosynthesis, serine => cysteine (module M00021, complete in this genome)
1) L-Serine => O-Acetyl-L-serine. L-Serine + Acetyl-CoA <=> O-Acetyl-L-serine + CoA (R00586, EC 2.3.1.30). Catalysed by serine O-acetyltransferase: cysE_1 (psyc5s11_08830).
2) O-Acetyl-L-serine + Hydrogen sulfide => L-Cysteine. O-Acetyl-L-serine + Hydrogen sulfide <=> L-Cysteine + Acetate (R00897, EC 2.5.1.47). Catalysed by cysteine synthase: psyc5s11_02910, cysK1 (psyc5s11_08820), psyc5s11_47520.

## Lysine biosynthesis, succinyl-DAP pathway, aspartate => lysine (module M00016, partly present)
1) L-Aspartate => 4-Phospho-L-aspartate. Reaction R00480 (psyc5s11_13180, psyc5s11_40870), as in step 1 of module M00017.
2) 4-Phospho-L-aspartate => L-Aspartate 4-semialdehyde. Reaction R02291 (asd), as in step 2 of module M00017.
3) L-Aspartate 4-semialdehyde => (2S,4S)-4-Hydroxy-2,3,4,5-tetrahydrodipicolinate. L-Aspartate 4-semialdehyde + Pyruvate <=> (2S,4S)-4-Hydroxy-2,3,4,5-tetrahydrodipicolinate + H2O (R10147, EC 4.3.3.7). Catalysed by 4-hydroxy-tetrahydrodipicolinate synthase: dapA4 (psyc5s11_10030), dapA (psyc5s11_21070), dapA1 (psyc5s11_51230), dapA2 (psyc5s11_54110).
4) (2S,4S)-4-Hydroxy-2,3,4,5-tetrahydrodipicolinate => 2,3,4,5-Tetrahydrodipicolinate. 2,3,4,5-Tetrahydrodipicolinate + NAD+ + H2O <=> (2S,4S)-4-Hydroxy-2,3,4,5-tetrahydrodipicolinate + NADH + H+ (R04198, EC 1.17.1.8). Catalysed by 4-hydroxy-tetrahydrodipicolinate reductase: psyc5s11_05320, dapB (psyc5s11_21060). Alternatively: 2,3,4,5-Tetrahydrodipicolinate + NADP+ + H2O <=> (2S,4S)-4-Hydroxy-2,3,4,5-tetrahydrodipicolinate + NADPH + H+ (R04199, EC 1.17.1.8). Catalysed by 4-hydroxy-tetrahydrodipicolinate reductase: psyc5s11_05320, dapB.
5) 2,3,4,5-Tetrahydrodipicolinate => N-Succinyl-2-L-amino-6-oxoheptanedioate. Succinyl-CoA + 2,3,4,5-Tetrahydrodipicolinate + H2O <=> CoA + N-Succinyl-2-L-amino-6-oxoheptanedioate (R04365, EC 2.3.1.117). Catalysed by 2,3,4,5-tetrahydropyridine-2,6-dicarboxylate N-succinyltransferase: dapH (psyc5s11_20950).
6) N-Succinyl-2-L-amino-6-oxoheptanedioate => N-Succinyl-LL-2,6-diaminoheptanedioate. N-Succinyl-LL-2,6-diaminoheptanedioate + 2-Oxoglutarate <=> N-Succinyl-2-L-amino-6-oxoheptanedioate + L-Glutamate (R04475, EC 2.6.1.17). Catalysed by acetylornithine/N-succinyldiaminopimelate aminotransferase: argM.
7) N-Succinyl-LL-2,6-diaminoheptanedioate => LL-2,6-Diaminoheptanedioate. Reaction R02734. No gene is listed for this step.
8) LL-2,6-Diaminoheptanedioate <=> meso-2,6-Diaminoheptanedioate (R02735, EC 5.1.1.7). Catalysed by diaminopimelate epimerase: dapF (psyc5s11_30680).
9) meso-2,6-Diaminoheptanedioate => L-Lysine. meso-2,6-Diaminoheptanedioate <=> L-Lysine + CO2 (R00451, EC 4.1.1.20). Catalysed by diaminopimelate decarboxylase: lisA (psyc5s11_51360).

## Shikimate pathway, phosphoenolpyruvate + erythrose-4P => chorismate (module M00022, partly present)
1) Phosphoenolpyruvate + D-Erythrose 4-phosphate => 2-Dehydro-3-deoxy-D-arabino-heptonate 7-phosphate. Phosphoenolpyruvate + D-Erythrose 4-phosphate + H2O <=> 2-Dehydro-3-deoxy-D-arabino-heptonate 7-phosphate + Orthophosphate (R01826, EC 2.5.1.54). Catalysed by 3-deoxy-7-phosphoheptulonate synthase: psyc5s11_38980; 3-deoxy-7-phosphoheptulonate synthase: psyc5s11_48890.
2) 2-Dehydro-3-deoxy-D-arabino-heptonate 7-phosphate => 3-Dehydroquinate. 2-Dehydro-3-deoxy-D-arabino-heptonate 7-phosphate <=> 3-Dehydroquinate + Orthophosphate (R03083, EC 4.2.3.4). Catalysed by 3-dehydroquinate synthase: aroB (psyc5s11_48960).
3) 3-Dehydroquinate => 3-Dehydroshikimate. 3-Dehydroquinate <=> 3-Dehydroshikimate + H2O (R03084, EC 4.2.1.10). Catalysed by 3-dehydroquinate dehydratase II: aroQ (psyc5s11_48900).
4) 3-Dehydroshikimate => Shikimate. Reaction R02413. No gene is listed for this step.
5) Shikimate => Shikimate 3-phosphate. ATP + Shikimate <=> ADP + Shikimate 3-phosphate (R02412, EC 2.7.1.71). Catalysed by shikimate kinase: aroK (psyc5s11_48910).
6) Shikimate 3-phosphate => 5-O-(1-Carboxyvinyl)-3-phosphoshikimate. Phosphoenolpyruvate + Shikimate 3-phosphate <=> Orthophosphate + 5-O-(1-Carboxyvinyl)-3-phosphoshikimate (R03460, EC 2.5.1.19). Catalysed by 3-phosphoshikimate 1-carboxyvinyltransferase: aroA (psyc5s11_48950).
7) 5-O-(1-Carboxyvinyl)-3-phosphoshikimate => Chorismate. 5-O-(1-Carboxyvinyl)-3-phosphoshikimate <=> Chorismate + Orthophosphate (R01714, EC 4.2.3.5). Catalysed by chorismate synthase: aroC (psyc5s11_48940).

## Phenylalanine biosynthesis, chorismate => phenylpyruvate => phenylalanine (module M00024, partly present)
1) Chorismate <=> Prephenate (R01715, EC 5.4.99.5). Catalysed by chorismate mutase: psyc5s11_37370; chorismate mutase / prephenate dehydratase: pheA (psyc5s11_48930).
2) Prephenate => Phenylpyruvate. Prephenate <=> Phenylpyruvate + H2O + CO2 (R01373, EC 4.2.1.51). Catalysed by chorismate mutase / prephenate dehydratase: pheA.
3) Phenylpyruvate => L-Phenylalanine. L-Phenylalanine + 2-Oxoglutarate <=> Phenylpyruvate + L-Glutamate (R00694, EC 2.6.1.1, 2.6.1.9). Catalysed by aspartate aminotransferase: aspC_2 (psyc5s11_47190); histidinol-phosphate aminotransferase: hisC_1, hisC_2; aspartate aminotransferase: psyc5s11_51410.

## Tyrosine biosynthesis, chorismate => HPP => tyrosine (module M00025, partly present)
1) Chorismate => Prephenate. Reaction R01715 (psyc5s11_37370, pheA), as in step 1 of module M00024.
2) Prephenate => 3-(4-Hydroxyphenyl)pyruvate. Prephenate + NAD+ <=> 3-(4-Hydroxyphenyl)pyruvate + CO2 + NADH + H+ (R01728, EC 1.3.1.12). Catalysed by prephenate dehydrogenase: tyrC (psyc5s11_48880).
3) 3-(4-Hydroxyphenyl)pyruvate => L-Tyrosine. L-Tyrosine + 2-Oxoglutarate <=> 3-(4-Hydroxyphenyl)pyruvate + L-Glutamate (R00734, EC 2.6.1.1, 2.6.1.9). Catalysed by aspartate aminotransferase: aspC_2; histidinol-phosphate aminotransferase: hisC_1, hisC_2; aspartate aminotransferase: psyc5s11_51410.

## Isoleucine biosynthesis, pyruvate => 2-oxobutanoate (module M00535, partly present)
1) Pyruvate => (R)-2-Methylmalate. Reaction R07399. No gene is listed for this step.
2) (R)-2-Methylmalate => 2-Methylmaleate. (R)-2-Methylmalate <=> 2-Methylmaleate + H2O (R03896, EC 4.2.1.35). Catalysed by 3-isopropylmalate/(R)-2-methylmalate dehydratase large subunit: leuC (psyc5s11_02390); 3-isopropylmalate/(R)-2-methylmalate dehydratase small subunit: leuD (psyc5s11_02400).
3) 2-Methylmaleate => D-erythro-3-Methylmalate. 2-Methylmaleate + H2O <=> D-erythro-3-Methylmalate (R03898, EC 4.2.1.35). Catalysed by 3-isopropylmalate/(R)-2-methylmalate dehydratase large subunit: leuC; 3-isopropylmalate/(R)-2-methylmalate dehydratase small subunit: leuD.
4) D-erythro-3-Methylmalate => 2-Oxobutanoate. 2-Oxobutanoate + CO2 + NADH + H+ <=> D-erythro-3-Methylmalate + NAD+ (R00994, EC 1.1.1.85). Catalysed by 3-isopropylmalate dehydrogenase: leuB (psyc5s11_02410).

## Cysteine biosynthesis, methionine => cysteine (module M00609, partly present)
1) L-Methionine => S-Adenosyl-L-methionine. Orthophosphate + Diphosphate + S-Adenosyl-L-methionine <=> ATP + L-Methionine + H2O (R00177, EC 2.5.1.6). Catalysed by S-adenosylmethionine synthetase: metK (psyc5s11_05910).
2) S-Adenosyl-L-methionine => S-Adenosyl-L-homocysteine. Reaction R10404. No gene is listed for this step.
3) S-Adenosyl-L-homocysteine => S-Ribosyl-L-homocysteine. S-Adenosyl-L-homocysteine + H2O <=> S-Ribosyl-L-homocysteine + Adenine (R00194, EC 3.2.2.9). Catalysed by adenosylhomocysteine nucleosidase: pfs (psyc5s11_52650).
4) S-Ribosyl-L-homocysteine => L-Homocysteine. S-Ribosyl-L-homocysteine <=> (S)-4,5-Dihydroxypentane-2,3-dione + L-Homocysteine (R01291, EC 4.4.1.21). Catalysed by S-ribosylhomocysteine lyase: luxS (psyc5s11_16640).
5) L-Homocysteine => L-Cystathionine. Reaction R10305. No gene is listed for this step.
6) L-Cystathionine => L-Cysteine. Reaction R01001. No gene is listed for this step.

## Further reactions
L-Threonine => 2-Oxobutanoate. L-Threonine <=> 2-Oxobutanoate + Ammonia (R00996, EC 4.3.1.19). Catalysed by threonine dehydratase: psyc5s11_31070.
O-Phospho-L-homoserine => L-Threonine. O-Phospho-L-homoserine + H2O <=> L-Threonine + Orthophosphate (R01466, EC 4.2.3.1). Catalysed by threonine synthase: thrC (psyc5s11_37390).
L-Arogenate => L-Phenylalanine. L-Arogenate <=> L-Phenylalanine + H2O + CO2 (R00691, EC 4.2.1.51). Catalysed by chorismate mutase / prephenate dehydratase: pheA.
D-Ribose 5-phosphate => 5-Phospho-alpha-D-ribose 1-diphosphate. ATP + D-Ribose 5-phosphate <=> AMP + 5-Phospho-alpha-D-ribose 1-diphosphate (R01049, EC 2.7.6.1). Catalysed by ribose-phosphate pyrophosphokinase: prsA_1 (psyc5s11_00990), psyc5s11_39080.
Pyruvate => Oxaloacetate. ATP + Pyruvate + HCO3- <=> ADP + Orthophosphate + Oxaloacetate (R00344, EC 6.4.1.1). Catalysed by pyruvate carboxylase: psyc5s11_53100.
3-Methyl-2-oxobutanoic acid => alpha-Isopropylmalate. alpha-Isopropylmalate + CoA <=> Acetyl-CoA + 3-Methyl-2-oxobutanoic acid + H2O (R01213, EC 2.3.3.13). Catalysed by 2-isopropylmalate synthase: leuA_1 (psyc5s11_02380), psyc5s11_19710, leuA_2 (psyc5s11_21250).
alpha-Isopropylmalate => (2R,3S)-3-Isopropylmalate. (2R,3S)-3-Isopropylmalate <=> alpha-Isopropylmalate (R10170, EC 4.2.1.33). Catalysed by 3-isopropylmalate/(R)-2-methylmalate dehydratase large subunit: leuC; 3-isopropylmalate/(R)-2-methylmalate dehydratase small subunit: leuD.
(2R,3S)-3-Isopropylmalate => 4-Methyl-2-oxopentanoate. (2R,3S)-3-Isopropylmalate + NAD+ <=> 4-Methyl-2-oxopentanoate + CO2 + NADH + H+ (R10052, EC 1.1.1.85). Catalysed by 3-isopropylmalate dehydrogenase: leuB.
L-Aspartate <=> Oxaloacetate. L-Aspartate + 2-Oxoglutarate <=> Oxaloacetate + L-Glutamate (R00355, EC 2.6.1.1). Catalysed by aspartate aminotransferase: aspC_2; aspartate aminotransferase: psyc5s11_51410.
L-Aspartate => L-Alanine. L-Aspartate <=> L-Alanine + CO2 (R00397, EC 4.1.1.12). Catalysed by aspartate 4-decarboxylase: asdA (psyc5s11_17570).
L-Aspartate => L-Asparagine. ATP + L-Aspartate + L-Glutamine + H2O <=> AMP + Diphosphate + L-Asparagine + L-Glutamate (R00578, EC 6.3.5.4). Catalysed by asparagine synthase (glutamine-hydrolysing): asnB (psyc5s11_35400), asnO (psyc5s11_43760).
L-Glutamate => L-Glutamine. ATP + L-Glutamate + Ammonia <=> ADP + Orthophosphate + L-Glutamine (R00253, EC 6.3.1.2). Catalysed by glutamine synthetase: psyc5s11_13190, glnA (psyc5s11_13240).
L-Glutamine => L-Glutamate. 2 L-Glutamate + NADP+ <=> L-Glutamine + 2-Oxoglutarate + NADPH + H+ (R00114, EC 1.4.1.13). Catalysed by glutamate synthase (NADPH) large chain: psyc5s11_13210; glutamate synthase (NADPH) small chain: aspB_1 (psyc5s11_09510), psyc5s11_10080, psyc5s11_13220, aspB_2 (psyc5s11_38740).
L-Threonine <=> Glycine. L-Threonine <=> Glycine + Acetaldehyde (R00751, EC 4.1.2.48). Catalysed by threonine aldolase: psyc5s11_13610, psyc5s11_41640.
Glycine <=> L-Serine. 5,10-Methylenetetrahydrofolate + Glycine + H2O <=> Tetrahydrofolate + L-Serine (R00945, EC 2.1.2.1). Catalysed by glycine hydroxymethyltransferase: glyA (psyc5s11_23660).
L-Serine => Pyruvate. L-Serine <=> Pyruvate + Ammonia (R00220, EC 4.3.1.17, 4.3.1.19). Catalysed by L-serine dehydratase: psyc5s11_10640, psyc5s11_10650; threonine dehydratase: psyc5s11_31070.
(S)-1-Pyrroline-5-carboxylate => L-Proline. L-Proline + NAD+ <=> (S)-1-Pyrroline-5-carboxylate + NADH + H+ (R01248, EC 1.5.1.2). Catalysed by pyrroline-5-carboxylate reductase: proC.
O-Phospho-L-serine => L-Cysteine. O-Phospho-L-serine + Hydrogen sulfide <=> L-Cysteine + Orthophosphate (R07274, EC 2.5.1.47). Catalysed by cysteine synthase: psyc5s11_02910, cysK1, psyc5s11_47520.
L-Histidinol => L-Histidine. L-Histidinol + 2 NAD+ + H2O <=> L-Histidine + 2 NADH + 2 H+ (R01158, EC 1.1.1.23). Catalysed by histidinol dehydrogenase: hisD.
L-Leucine <=> 4-Methyl-2-oxopentanoate. L-Leucine + 2-Oxoglutarate <=> 4-Methyl-2-oxopentanoate + L-Glutamate (R01090, EC 2.6.1.42). Catalysed by branched-chain amino acid aminotransferase: psyc5s11_43670, psyc5s11_47170.

## Modules complete in this genome
Valine/isoleucine biosynthesis, pyruvate => valine / 2-oxobutanoate => isoleucine (M00019)
Serine biosynthesis, glycerate-3P => serine (M00020)
Cysteine biosynthesis, serine => cysteine (M00021)
Tryptophan biosynthesis, chorismate => tryptophan (M00023)
Histidine biosynthesis, PRPP => histidine (M00026)
Ornithine biosynthesis, glutamate => ornithine (M00028)
Formaldehyde assimilation, ribulose monophosphate pathway (M00345)
Citrate cycle, first carbon oxidation, oxaloacetate => 2-oxoglutarate (M00010)
Glycolysis, core module involving three-carbon compounds (M00002)
PRPP biosynthesis, ribose-5P => PRPP (M00005)
Pentose phosphate pathway, non-oxidative phase, fructose-6P => ribose-5P (M00007)
Proline biosynthesis, glutamate => proline (M00015)
Methionine biosynthesis, aspartate => homoserine => methionine (M00017)
Threonine biosynthesis, aspartate => homoserine => threonine (M00018)
Isoleucine biosynthesis, threonine => 2-oxobutanoate => isoleucine (M00570)
Pentose phosphate pathway, archaea, fructose-6P => ribose-5P (M00580)
Leucine biosynthesis, 2-oxoisovalerate => 2-oxoisocaproate (M00432)
Arginine biosynthesis, ornithine => arginine (M00844)
